Generated by homology with MetaCyc database (JunGeng/Microbiota-D3): superpathway of pyrimidine deoxyribonucleotides de novo biosynthesis (E. coli)
Organism: an organism or community that the file does not name
4 reactions and 3 genes.

- ATP + dTDP → ADP + dTTP in the system. dTDP kinase (EC 2.7.4.6), encoded by WP_044929484.1. Rhea 27683; KEGG R02093.
- CDP + Red-Thioredoxin → dCDP + Ox-Thioredoxin + H2O in the system. CDP reductase (EC 1.17.4.1), encoded by WP_004845557.1. Rhea 28040; KEGG R02024.
- ATP + dCDP → ADP + dCTP in the system. dCDP kinase (EC 2.7.4.6), encoded by WP_044929484.1. Rhea 27679; KEGG R02326.
- dUMP + (-)CH2H4folate → DIHYDROFOLATE-GLU-N + dTMP in the system. dTMP synthase;thymidylate synthase;5,10-methylenetetrahydrofolate:dUMP C-methyltransferase (EC 2.1.1.45), encoded by WP_009320992.1. Rhea 12105; KEGG R02101.